One subsystem of Mada106 (Talon-Jost/SynCom), a genome-scale metabolic model of an organism or community that the file does not name: 27 reactions and 8 genes.

- O2 + L-Malate => H2O2 + Oxaloacetate in the cytosol. (S)-Malate:oxygen oxidoreductase (EC 1.1.5.4, 1.1.3.3), no gene assigned.
- H2O + Acetyl-CoA + Oxaloacetate => H+ + CoA + Citrate in the cytosol. acetyl-CoA:oxaloacetate C-acetyltransferase (thioester-hydrolysing) (EC 2.3.3.3, 2.3.3.16, 2.3.3.1, 4.1.3.7), encoded by gnl_DSMZ_unitig_0_quiver_consensus_672542_673810.
- Citrate <=> Isocitrate in the cytosol. citrate hydroxymutase (EC 4.2.1.3, 4.2.1.4), encoded by gnl_DSMZ_unitig_0_quiver_consensus_1393184_1395997.
- NADP + Isocitrate => CO2 + 2-Oxoglutarate + NADPH in the cytosol. Isocitrate:NADP+ oxidoreductase (decarboxylating) (EC 1.1.1.42), encoded by gnl_DSMZ_unitig_0_quiver_consensus_2386316_2388526.
- H+ + CO2 + Succinyl-CoA + 2 Reducedferredoxin <=> 2-Oxoglutarate + CoA + 2 Oxidizedferredoxin in the cytosol. 2-oxoglutarate synthase (EC 1.2.7.3, 1.2.7.9), encoded by gnl_DSMZ_unitig_0_quiver_consensus_468288_466462.
- NADP + Isocitrate <=> H+ + NADPH + Oxalosuccinate in the cytosol. Isocitrate:NADP+ oxidoreductase (decarboxylating) (EC 1.1.1.42), encoded by gnl_DSMZ_unitig_0_quiver_consensus_2386316_2388526.
- H+ + Oxalosuccinate => CO2 + 2-Oxoglutarate in the cytosol. oxalosuccinate carboxy-lyase (2-oxoglutarate-forming) (EC 1.1.1.42), encoded by gnl_DSMZ_unitig_0_quiver_consensus_2386316_2388526.
- NADP + D-threo-Isocitric acid <=> H+ + NADPH + Oxalosuccinate in the cytosol. Isocitrate:NADP+ oxidoreductase (EC 1.1.1.42), encoded by gnl_DSMZ_unitig_0_quiver_consensus_2386316_2388526.
- NADP + D-erythro-Isocitric acid <=> H+ + NADPH + Oxalosuccinate in the cytosol. Isocitrate:NADP+ oxidoreductase (EC 1.1.1.42), encoded by gnl_DSMZ_unitig_0_quiver_consensus_2386316_2388526.
- Isocitrate <=> H2O + cis-Aconitate in the cytosol. isocitrate hydro-lyase (cis-aconitate-forming) (EC 4.2.1.3, 4.2.1.4), encoded by gnl_DSMZ_unitig_0_quiver_consensus_1393184_1395997.
- Citrate <=> H2O + cis-Aconitate in the cytosol. citrate hydro-lyase (cis-aconitate-forming) (EC 4.2.1.3, 4.2.1.4), encoded by gnl_DSMZ_unitig_0_quiver_consensus_1393184_1395997.
- D-threo-Isocitric acid <=> H2O + cis-Aconitate in the cytosol. isocitrate hydro-lyase (cis-aconitate-forming) (EC 4.2.1.3, 4.2.1.4), encoded by gnl_DSMZ_unitig_0_quiver_consensus_1393184_1395997.
- D-erythro-Isocitric acid <=> H2O + cis-Aconitate in the cytosol. isocitrate hydro-lyase (cis-aconitate-forming) (EC 4.2.1.3, 4.2.1.4), encoded by gnl_DSMZ_unitig_0_quiver_consensus_1393184_1395997.
- Citrate <=> D-threo-Isocitric acid in the cytosol. citrate hydroxymutase (EC 4.2.1.3, 4.2.1.4), encoded by gnl_DSMZ_unitig_0_quiver_consensus_1393184_1395997.
- NADP + D-threo-Isocitric acid => CO2 + 2-Oxoglutarate + NADPH in the cytosol. Isocitrate:NADP+ oxidoreductase (decarboxylating) (EC 1.1.1.42), encoded by gnl_DSMZ_unitig_0_quiver_consensus_2386316_2388526.
- Citrate <=> D-erythro-Isocitric acid in the cytosol. citrate hydroxymutase (EC 4.2.1.3, 4.2.1.4), encoded by gnl_DSMZ_unitig_0_quiver_consensus_1393184_1395997.
- NADP + D-erythro-Isocitric acid => CO2 + 2-Oxoglutarate + NADPH in the cytosol. Isocitrate:NADP+ oxidoreductase (decarboxylating) (EC 1.1.1.42), encoded by gnl_DSMZ_unitig_0_quiver_consensus_2386316_2388526.
- L-Malate <=> H2O + Fumarate in the cytosol. (S)-malate hydro-lyase (fumarate-forming) (EC 4.2.1.2), encoded by gnl_DSMZ_unitig_0_quiver_consensus_3036938_3035538.
- Fumarate + Menaquinol 8 => Succinate + Menaquinone 8 in the cytosol. fumarate reductase (EC 1.3.5.1), encoded by gnl_DSMZ_unitig_0_quiver_consensus_2559873_2559301 and (gnl_DSMZ_unitig_0_quiver_consensus_2561822_2559876 or gnl_DSMZ_unitig_0_quiver_consensus_2628142_2626586).
- Succinate + Ubiquinone-8 => Fumarate + Ubiquinol-8 in the cytosol. fumarate reductase complex (i.e. FRD, involved in anaerobic respiration, repressed in aerobic respiration) (EC 1.3.5.1), encoded by gnl_DSMZ_unitig_0_quiver_consensus_2561822_2559876 or gnl_DSMZ_unitig_0_quiver_consensus_2628142_2626586.
- Fumarate + 2-Demethylmenaquinol 8 => Succinate + 2-Demethylmenaquinone 8 in the cytosol. fumarate reductase (EC 1.3.5.1), encoded by gnl_DSMZ_unitig_0_quiver_consensus_2559873_2559301 and (gnl_DSMZ_unitig_0_quiver_consensus_2561822_2559876 or gnl_DSMZ_unitig_0_quiver_consensus_2628142_2626586).
- Succinate + Ubiquinone-6 => Fumarate + Ubiquinol-6 in the cytosol. Succinic dehydrogenase (EC 1.3.5.1), encoded by gnl_DSMZ_unitig_0_quiver_consensus_2561822_2559876 or gnl_DSMZ_unitig_0_quiver_consensus_2628142_2626586.
- Fumarate [cytosol] + mql7 [extracellular space] <=> Succinate [cytosol] + Menaquinone 7 [extracellular space]. succinate dehydrogenase (menaquinol 7:0 proton) (EC 1.3.5.1), encoded by gnl_DSMZ_unitig_0_quiver_consensus_2559873_2559301 and (gnl_DSMZ_unitig_0_quiver_consensus_2561822_2559876 or gnl_DSMZ_unitig_0_quiver_consensus_2628142_2626586).
- Fumarate [cytosol] + methymenaquinol 7 [extracellular space] => Succinate [cytosol] + methylmenaquinone 7 [extracellular space]. succinate dehydrogenase (methylmenaquinol 7: 0proton) (EC 1.3.5.1), encoded by gnl_DSMZ_unitig_0_quiver_consensus_2559873_2559301 and (gnl_DSMZ_unitig_0_quiver_consensus_2561822_2559876 or gnl_DSMZ_unitig_0_quiver_consensus_2628142_2626586).
- L-Malate + Menaquinone 8 => Oxaloacetate + Menaquinol 8 in the cytosol. Malate dehydrogenase (menaquinone 8 as acceptor) (EC 1.1.5.4, 1.1.3.3), no gene assigned.
- L-Malate + Ubiquinone-8 => Oxaloacetate + Ubiquinol-8 in the cytosol. FAD-dependent malate dehydrogenase (EC 1.1.5.4, 1.1.3.3), no gene assigned.
- L-Malate + Menaquinone6 => Oxaloacetate + Menaquinol6 in the cytosol. MDH4 (EC 1.1.5.4, 1.1.3.3), no gene assigned.

Genes: gnl_DSMZ_unitig_0_quiver_consensus_2386316_2388526, gnl_DSMZ_unitig_0_quiver_consensus_672542_673810, gnl_DSMZ_unitig_0_quiver_consensus_3036938_3035538, gnl_DSMZ_unitig_0_quiver_consensus_1393184_1395997, gnl_DSMZ_unitig_0_quiver_consensus_2559873_2559301, gnl_DSMZ_unitig_0_quiver_consensus_2561822_2559876, gnl_DSMZ_unitig_0_quiver_consensus_2628142_2626586, gnl_DSMZ_unitig_0_quiver_consensus_468288_466462

Subsystem: TCA cycle VI (Helicobacter)